One subsystem of Empty model structure (CompBtBs/COBRAxy), a genome-scale metabolic model of an organism or community that the file does not name: 1 reaction.

Boundary reactions, extracellular, leaves the system: NH3x.

Subsystem: ['NH4 exchange']